A KEGG organism pathway
Organism: Methylobacterium sp. AMS5 (Prokaryotes > Bacteria > Alphaproteobacteria > Methylobacterium)
The steps and any description are KEGG's general ones. This genome's genes are matched to them by orthology.

## Reaction sequence 1
1) Pyruvate + Thiamin diphosphate => 2-(alpha-Hydroxyethyl)thiamine diphosphate. Pyruvate + Thiamin diphosphate <=> 2-(alpha-Hydroxyethyl)thiamine diphosphate + CO2 (R00014, EC 1.2.4.1). Catalysed by pyruvate dehydrogenase E1 component subunit alpha: Y590_13440; pyruvate dehydrogenase E1 component subunit beta: Y590_13445.
2) 2-(alpha-Hydroxyethyl)thiamine diphosphate + Enzyme N6-(lipoyl)lysine <=> [Dihydrolipoyllysine-residue acetyltransferase] S-acetyldihydrolipoyllysine + Thiamin diphosphate (R03270, EC 1.2.4.1). Catalysed by pyruvate dehydrogenase E1 component subunit alpha: Y590_13440; pyruvate dehydrogenase E1 component subunit beta: Y590_13445.
3) [Dihydrolipoyllysine-residue acetyltransferase] S-acetyldihydrolipoyllysine => Acetyl-CoA + Enzyme N6-(dihydrolipoyl)lysine. Acetyl-CoA + Enzyme N6-(dihydrolipoyl)lysine <=> CoA + [Dihydrolipoyllysine-residue acetyltransferase] S-acetyldihydrolipoyllysine (R02569, EC 2.3.1.12). Catalysed by pyruvate dehydrogenase E2 component (dihydrolipoyllysine-residue acetyltransferase): Y590_13455.
- Alternative to steps 1-3: Pyruvate => Acetyl-CoA. Pyruvate + CoA + NAD+ <=> Acetyl-CoA + CO2 + NADH + H+ (R00209, EC 1.2.1.104). Catalysed by pyruvate dehydrogenase E1 component subunit alpha: Y590_13440; pyruvate dehydrogenase E1 component subunit beta: Y590_13445; dihydrolipoyl dehydrogenase: Y590_07765, Y590_13460, Y590_20340; pyruvate dehydrogenase E2 component (dihydrolipoyllysine-residue acetyltransferase): Y590_13455.
4) Enzyme N6-(dihydrolipoyl)lysine <=> Enzyme N6-(lipoyl)lysine. Enzyme N6-(dihydrolipoyl)lysine + NAD+ <=> Enzyme N6-(lipoyl)lysine + NADH + H+ (R07618, EC 1.8.1.4). Catalysed by dihydrolipoyl dehydrogenase: Y590_07765, Y590_13460, Y590_20340.

## Reaction sequence 2
1) Octanoyl-[acp] => [Lipoyl-carrier protein E2]-N6-octanoyl-L-lysine. Octanoyl-[acp] + Lipoyl-carrier protein E2 <=> [Lipoyl-carrier protein E2]-N6-octanoyl-L-lysine + Acyl-carrier protein (R12427, EC 2.3.1.181). Catalysed by lipoyl(octanoyl) transferase: Y590_21030.
2) [Lipoyl-carrier protein E2]-N6-octanoyl-L-lysine => Enzyme N6-(dihydrolipoyl)lysine. [Lipoyl-carrier protein E2]-N6-octanoyl-L-lysine + [Fe-S] cluster scaffold protein carrying a [4Fe-4S]2+ cluster + 2 S-Adenosyl-L-methionine + 2 Reduced [2Fe-2S] ferredoxin + 8 H+ <=> Enzyme N6-(dihydrolipoyl)lysine + [Fe-S] cluster scaffold protein + 2 Hydrogen sulfide + 4 Fe2+ + 2 L-Methionine + 2 5'-Deoxyadenosine + 2 Oxidized [2Fe-2S] ferredoxin (R12423, EC 2.8.1.8). Catalysed by lipoyl synthase: Y590_13505.
3) From the substrate of step 1: Octanoyl-[acp] => [Glycine cleavage system H]-N6-octanoyl-L-lysine. Octanoyl-[acp] + Glycine cleavage system H <=> [Glycine cleavage system H]-N6-octanoyl-L-lysine + Acyl-carrier protein (R12428, EC 2.3.1.181). Catalysed by lipoyl(octanoyl) transferase: Y590_21030.
4) [Glycine cleavage system H]-N6-octanoyl-L-lysine => Dihydrolipoylprotein. [Glycine cleavage system H]-N6-octanoyl-L-lysine + [Fe-S] cluster scaffold protein carrying a [4Fe-4S]2+ cluster + 2 S-Adenosyl-L-methionine + 2 Reduced [2Fe-2S] ferredoxin + 8 H+ <=> Dihydrolipoylprotein + [Fe-S] cluster scaffold protein + 2 Hydrogen sulfide + 4 Fe2+ + 2 L-Methionine + 2 5'-Deoxyadenosine + 2 Oxidized [2Fe-2S] ferredoxin (R12424, EC 2.8.1.8). Catalysed by lipoyl synthase: Y590_13505.

## Reaction sequence 3
1) Glycine + Lipoylprotein <=> [Protein]-S8-aminomethyldihydrolipoyllysine + CO2 (R03425, EC 1.4.4.2). Catalysed by glycine cleavage system P protein (glycine dehydrogenase): Y590_03185.
2) [Protein]-S8-aminomethyldihydrolipoyllysine + Tetrahydrofolate <=> Dihydrolipoylprotein + 5,10-Methylenetetrahydrofolate + Ammonia (R04125, EC 2.1.2.10). Catalysed by glycine cleavage system T protein (aminomethyltransferase): Y590_03195.
3) Dihydrolipoylprotein <=> Lipoylprotein. Dihydrolipoylprotein + NAD+ <=> Lipoylprotein + NADH + H+ (R03815, EC 1.8.1.4). Catalysed by dihydrolipoyl dehydrogenase: Y590_07765, Y590_13460, Y590_20340.
4) From the substrate of step 2: Glycine + Tetrahydrofolate => Ammonia + 5,10-Methylenetetrahydrofolate. Glycine + Tetrahydrofolate + NAD+ <=> 5,10-Methylenetetrahydrofolate + Ammonia + CO2 + NADH + H+ (R01221, EC 1.4.1.27). Catalysed by glycine cleavage system P protein (glycine dehydrogenase): Y590_03185; dihydrolipoyl dehydrogenase: Y590_07765, Y590_13460, Y590_20340; glycine cleavage system T protein (aminomethyltransferase): Y590_03195; glycine cleavage system H protein: Y590_03190.

## Further reactions
- 2-Oxoglutarate + Thiamin diphosphate => 3-Carboxy-1-hydroxypropyl-ThPP. 2-Oxoglutarate + Thiamin diphosphate <=> 3-Carboxy-1-hydroxypropyl-ThPP + CO2 (R00621, EC 1.2.4.2). Catalysed by 2-oxoglutarate dehydrogenase E1 component: sucA (Y590_07750).
- 3-Carboxy-1-hydroxypropyl-ThPP + Enzyme N6-(lipoyl)lysine <=> [Dihydrolipoyllysine-residue succinyltransferase] S-succinyldihydrolipoyllysine + Thiamin diphosphate (R03316, EC 1.2.4.2). Catalysed by 2-oxoglutarate dehydrogenase E1 component: sucA.
- [Dihydrolipoyllysine-residue succinyltransferase] S-glutaryldihydrolipoyllysine => Enzyme N6-(dihydrolipoyl)lysine + Glutaryl-CoA. Glutaryl-CoA + Enzyme N6-(dihydrolipoyl)lysine <=> CoA + [Dihydrolipoyllysine-residue succinyltransferase] S-glutaryldihydrolipoyllysine (R02571, EC 2.3.1.61). Catalysed by 2-oxoglutarate dehydrogenase E2 component (dihydrolipoamide succinyltransferase): Y590_07755.
- [Dihydrolipoyllysine-residue succinyltransferase] S-succinyldihydrolipoyllysine => Succinyl-CoA + Enzyme N6-(dihydrolipoyl)lysine. Succinyl-CoA + Enzyme N6-(dihydrolipoyl)lysine <=> CoA + [Dihydrolipoyllysine-residue succinyltransferase] S-succinyldihydrolipoyllysine (R02570, EC 2.3.1.61). Catalysed by 2-oxoglutarate dehydrogenase E2 component (dihydrolipoamide succinyltransferase): Y590_07755.

This pathway is Lipoic acid metabolism - Methylobacterium sp. AMS5.
KEGG pathway meta00785
Class: Metabolism > Metabolism of cofactors and vitamins

## Modules complete in this genome
- Glycine cleavage system (M00621)
- Pyruvate oxidation, pyruvate => acetyl-CoA (M00307)
- Lipoic acid biosynthesis, plants and bacteria, octanoyl-ACP => dihydrolipoyl-E2/H (M00881)
